A KEGG organism pathway
Organism: Stutzerimonas stutzeri RCH2 (Prokaryotes > Bacteria > other Gammaproteobacteria > Stutzerimonas)
Projected from a reference pathway through KEGG orthologs, so not all of it need apply to this organism.

[Reactions]
L-Alanine <=> D-Alanine (R00401, EC 5.1.1.1). Catalysed by alanine racemase: Psest_0699.
D-Alanine => D-Alanyl-D-alanine. ATP + 2 D-Alanine <=> ADP + Orthophosphate + D-Alanyl-D-alanine (R01150, EC 6.3.2.4). Catalysed by D-alanine-D-alanine ligase: Psest_3257.
D-Glutamine => D-Glutamate. D-Glutamine + H2O <=> D-Glutamate + Ammonia (R01579, EC 3.5.1.2). Catalysed by glutaminase: Psest_4081.
D-Glutamate => UDP-N-acetylmuramoyl-L-alanyl-D-glutamate. ATP + UDP-N-acetylmuramoyl-L-alanine + D-Glutamate <=> ADP + Orthophosphate + UDP-N-acetylmuramoyl-L-alanyl-D-glutamate (R02783, EC 6.3.2.9). Catalysed by UDP-N-acetylmuramoylalanine--D-glutamate ligase: Psest_3261.
L-Glutamate <=> D-Glutamate (R00260, EC 5.1.1.3). Catalysed by glutamate racemase: Psest_1116.
D-Phenylalanine => Phenylpyruvate. D-Phenylalanine + H2O + Quinone <=> Phenylpyruvate + Ammonia + Hydroquinone (R01374, EC 1.4.5.1). Catalysed by D-amino-acid dehydrogenase: Psest_0111, Psest_2119, Psest_3793.
LL-2,6-Diaminoheptanedioate <=> meso-2,6-Diaminoheptanedioate (R02735, EC 5.1.1.7). Catalysed by diaminopimelate epimerase: Psest_3765.
meso-2,6-Diaminoheptanedioate => L-Lysine. meso-2,6-Diaminoheptanedioate <=> L-Lysine + CO2 (R00451, EC 4.1.1.20). Catalysed by diaminopimelate decarboxylase: Psest_3764.

Name of this pathway: D-Amino acid metabolism - Stutzerimonas stutzeri RCH2
KEGG pathway psh00470
Class: Metabolism > Metabolism of other amino acids
